1338.85 (emmamglass/PATHGENN): Glyoxylate and dicarboxylate metabolism
Organism: Streptococcus intermedius
4 reactions and 7 genes.
The model file names no subsystems; reactions are grouped by the subsystem or pathway that their identifiers have in BiGG, VMH, KEGG or MetaCyc, so a group may be only a fragment of its pathway.
Gene identifiers with a prefix, such as tdf:H9L22_16180, appear to be sequence matches in KEGG and can belong to other species.

1. Phosphoglycolate Phosphatase, Glyoxysomal (rxn35247_c), EC 3.1.3.18
   2-Phosphoglycolate + H2O -> Glycolate + Phosphate  (cytosol)
   Genes: tdf:H9L22_16180 or sie:SCIM_1685 or stc:str0217 or seps:DP17_1310

2. Formyltetrahydrofolate Hydrolase (rxn32194_c), EC 3.5.1.10
   H2O + 10-Formyltetrahydrofolate <-> Formate + H+ + Tetrahydrofolate  (cytosol)
   Genes: hdl:HALDL1_14705

3. 2-Keto-4-Hydroxyglutaric Aldolase (rxn18964_c), EC 4.1.3.16, 4.1.3.42
   4-Hydroxy-2-oxoglutarate <-> Glyoxalate + Pyruvate  (cytosol)
   Genes: sie:SCIM_1360

4. CAT (rxn31381_c), EC 1.11.1.21, 1.11.1.6
   2 H2O2 -> 2 H2O + O2  (cytosol)
   Genes: rsa:RSal33209_0845

Genes: tdf:H9L22_16180, sie:SCIM_1685, stc:str0217, seps:DP17_1310, hdl:HALDL1_14705, sie:SCIM_1360, rsa:RSal33209_0845